Cardiolipin Biosynthesis CL(i-13:0/i-19:0/i-21:0/i-14:0) (SMP0059456, PW060395)

Organism: Homo sapiens
Category: Disease

Summary
Cardiolipin (CL) is an important component of the inner mitochondrial membrane where it constitutes about 20% of the total lipid composition. It is essential for the optimal function of numerous enzymes that are involved in mitochondrial energy metabolism. (Wikipedia) Cardiolipin biosynthesis occurs mainly in the mitochondria, but there also exists an alternative synthesis route for CDP-diacylglycerol that takes place in the endoplasmic reticulum. This second route may supplement this pathway. All membrane-localized enzymes are coloured dark green in the image. First, dihydroxyacetone phosphate (or glycerone phosphate) from glycolysis is used by the cytosolic enzyme glycerol-3-phosphate dehydrogenase [NAD(+)] to synthesize sn-glycerol 3-phosphate. Second, the mitochondrial outer membrane enzyme glycerol-3-phosphate acyltransferase esterifies an acyl-group to the sn-1 position of sn-glycerol 3-phosphate to form 1-acyl-sn-glycerol 3-phosphate (lysophosphatidic acid or LPA). Third, the enzyme 1-acyl-sn-glycerol-3-phosphate acyltransferase converts LPA into phosphatidic acid (PA or 1,2-diacyl-sn-glycerol 3-phosphate) by esterifying an acyl-group to the sn-2 position of the glycerol backbone. PA is then transferred to the inner mitochondrial membrane to continue cardiolipin synthesis. Fourth, magnesium-dependent phosphatidate cytidylyltransferase catalyzes the conversion of PA into CDP-diacylglycerol. Fifth, CDP-diacylglycerol--glycerol-3-phosphate 3-phosphatidyltransferase synthesizes phosphatidylglycerophosphate (PGP). Sixth, phosphatidylglycerophosphatase and protein-tyrosine phosphatase dephosphorylates PGP to form phosphatidylglycerol (PG). Last, cardiolipin synthase catalyzes the synthesis of cardiolipin by transferring a phosphatidyl group from a second CDP-diacylglycerol to PG. It requires a divalent metal cation cofactor. Newly synthesized cardiolipins undergo remodeling, a process carried out by the enzyme tafazzin. A mutated tafazzin gene disrupts this post-synthetic remodeling and causes Barth syndrome (BTHS), an X-linked human disease (PMID: 16973164). BTHS patients seem to lack acyl specificity and consequently, many potential cardiolipin species can exist (PMID: 16226238).

Reactions and transport
1. NADH + Dihydroxyacetone phosphate + Hydrogen Ion => NAD + Glycerol 3-phosphate; enzyme: Glycerol-3-phosphate dehydrogenase [NAD(+)], cytoplasmic (GPD1)
2. Isotridecanoyl-CoA + Glycerol 3-phosphate => Coenzyme A + LPA(i-13:0/0:0); enzyme: Glycerol-3-phosphate acyltransferase 1, mitochondrial (GPAM)
3. LPA(i-13:0/0:0) + Isononadecanoyl-CoA => Coenzyme A + PA(i-13:0/i-19:0); enzyme: 1-acyl-sn-glycerol-3-phosphate acyltransferase epsilon (AGPAT5)
4. Cytidine triphosphate + PA(i-13:0/i-19:0) => CDP-DG(i-13:0/i-19:0) + Pyrophosphate; enzyme: Phosphatidate cytidylyltransferase 2 (CDS2); EC 2.7.7.41
5. CDP-DG(i-13:0/i-19:0) + Glycerol 3-phosphate => PGP(i-13:0/i-19:0) + Cytidine monophosphate; enzyme: CDP-diacylglycerol--glycerol-3-phosphate 3-phosphatidyltransferase, mitochondrial (PGS1); EC 2.7.8.5
6. PGP(i-13:0/i-19:0) + Water => PG(i-13:0/i-19:0) + Phosphate; enzyme: Phosphatidylglycerophosphatase and protein-tyrosine phosphatase 1 (PTPMT1)
7. CDP-DG(i-21:0/i-14:0) + PG(i-13:0/i-19:0) => Cytidine monophosphate + CL(i-13:0/i-19:0/i-21:0/i-14:0); enzyme: Cardiolipin synthase (CRLS1)

Linked pathways
Glycolysis via Dihydroxyacetone phosphate

Proteins
Phosphatidate cytidylyltransferase 2 (CDS2, O95674); Cardiolipin synthase (CRLS1, Q9UJA2); CDP-diacylglycerol--glycerol-3-phosphate 3-phosphatidyltransferase, mitochondrial (PGS1, Q32NB8); Glycerol-3-phosphate acyltransferase 1, mitochondrial (GPAM, Q9HCL2); Glycerol-3-phosphate dehydrogenase [NAD(+)], cytoplasmic (GPD1, P21695); Phosphatidylglycerophosphatase and protein-tyrosine phosphatase 1 (PTPMT1, Q8WUK0); 1-acyl-sn-glycerol-3-phosphate acyltransferase epsilon (AGPAT5, Q9NUQ2)

Metabolites
CDP-DG(i-13:0/i-19:0); CDP-DG(i-21:0/i-14:0); CL(i-13:0/i-19:0/i-21:0/i-14:0); Coenzyme A; Cytidine monophosphate; Cytidine triphosphate; Dihydroxyacetone phosphate; Glycerol 3-phosphate; Hydrogen Ion; Isononadecanoyl-CoA; Isotridecanoyl-CoA; LPA(i-13:0/0:0); NAD; NADH; PA(i-13:0/i-19:0); PG(i-13:0/i-19:0); PGP(i-13:0/i-19:0); Phosphate; Pyrophosphate; Water

References
PMID 16678169, PMID 21173190, PMID 22409430, PMID 18238778, PMID 16460752, PMID 24549054, PMID 7772607, PMID 14702039, PMID 17974005